One subsystem of iMM904_NADcorrected_1127_MTHFDi (tlawrence3/Tasmanian-Devil), a genome-scale metabolic model of Saccharomyces cerevisiae S288C: 10 reactions and 11 genes.

1. fructose bisphosphatase, EC 3.1.3.11
   D Fructose 1 6 bisphosphate + H2O -> D Fructose 6 phosphate + Phosphate  (cytoplasm)
   Genes: FBP1

2. Isocitrate lyase, EC 4.1.3.1
   Isocitrate -> Glyoxylate + Succinate  (cytoplasm)
   Genes: ICL1

3. malate synthase, EC 2.3.3.9
   Acetyl_CoA + Glyoxylate + H2O -> Coenzyme_A + H + L_Malate  (peroxisome)
   Genes: DAL7 or MLS1

4. 2 methylcitrate synthase, EC 2.3.3.5
   H2O + Oxaloacetate + Propanoyl_CoA -> 2_Methylcitrate + Coenzyme_A + H  (mitochondrion)
   Genes: CIT3

5. aconitase mitochondrial
   2_Methylcitrate <-> methylisocitrate  (mitochondrion)
   Genes: PDH1

6. methylisocitrate lyase, EC 4.1.3.30
   methylisocitrate -> Pyruvate + Succinate  (mitochondrion)
   Genes: ICL2

7. malic enzyme NAD mitochondrial, EC 1.1.1.38, 1.1.1.39
   L_Malate + NAD+ -> CO2 + Nicotinamide adenine dinucleotide reduced + Pyruvate  (mitochondrion)
   Genes: MAE1

8. malic enzyme NADP mitochondrial, EC 1.1.1.40
   L_Malate + NADP+ -> CO2 + Nicotinamide adenine dinucleotide phosphate reduced + Pyruvate  (mitochondrion)
   Genes: MAE1

9. pyruvate carboxylase, EC 6.4.1.1
   ATP + Bicarbonate + Pyruvate -> ADP + H + Oxaloacetate + Phosphate  (cytoplasm)
   Genes: PYC1 or PYC2

10. phosphoenolpyruvate carboxykinase, EC 4.1.1.49
   ATP + Oxaloacetate -> ADP + CO2 + Phosphoenolpyruvate  (cytoplasm)
   Genes: PCK1

Genes: PDH1, FBP1, ICL1, DAL7, MLS1, ICL2, CIT3, MAE1, PYC1, PYC2, PCK1

Subsystem: Anaplerotic reactions